A KEGG organism pathway
Organism: Chitinophaga pinensis (Prokaryotes > Bacteria > Bacteroidota > Chitinophaga) (part 6 of 8)
The steps and any description are KEGG's general ones. This genome's genes are matched to them by orthology.

## Further reactions
  L-Serine <=> O-Acetyl-L-serine. L-Serine + Acetyl-CoA <=> O-Acetyl-L-serine + CoA (R00586, EC 2.3.1.30). Catalysed by serine O-acetyltransferase: Cpin_6439.
  Ammonia <=> L-Glutamine. ATP + L-Glutamate + Ammonia <=> ADP + Orthophosphate + L-Glutamine (R00253, EC 6.3.1.2). Catalysed by glutamine synthetase: Cpin_1662, Cpin_7211.
  L-Arginine <=> L-Ornithine + Urea. L-Arginine + H2O <=> L-Ornithine + Urea (R00551, EC 3.5.3.1). Catalysed by arginase: Cpin_1296, Cpin_6292.
  3-Oxopropanoate <=> Acetyl-CoA. 3-Oxopropanoate + CoA + NAD+ <=> Acetyl-CoA + CO2 + NADH + H+ (R00705, EC 1.2.1.18, 1.2.1.27). Catalysed by malonate-semialdehyde dehydrogenase (acetylating) / methylmalonate-semialdehyde dehydrogenase: Cpin_3442.
  3-Oxopropanoate <=> Acetyl-CoA. 3-Oxopropanoate + CoA + NADP+ <=> Acetyl-CoA + CO2 + NADPH + H+ (R00706, EC 1.2.1.18). Catalysed by malonate-semialdehyde dehydrogenase (acetylating) / methylmalonate-semialdehyde dehydrogenase: Cpin_3442.
  L-Ribulose 5-phosphate <=> D-Xylulose 5-phosphate (R05850, EC 5.1.3.4). Catalysed by L-ribulose-5-phosphate 4-epimerase: Cpin_3995.
  (GalNAc)2 (GlcA)1 (S)1 <=> DWA-2. G13043 + H2O <=> DWA-2 + N-Acetylgalactosamine (R07824, EC 3.2.1.35). Catalysed by hyaluronoglucosaminidase: Cpin_5708.
  1-Dephospho-KDO2-lipid A <=> 1-PEtN-KDO2-lipid A. Phosphatidylethanolamine + 1-Dephospho-KDO2-lipid A <=> Diacylglycerol + 1-PEtN-KDO2-lipid A (R12202, EC 2.7.8.43). Catalysed by lipid A ethanolaminephosphotransferase: Cpin_4248.
  L-Serine <=> Pyruvate. L-Serine <=> Pyruvate + Ammonia (R00220, EC 4.3.1.17, 4.3.1.19). Catalysed by L-serine dehydratase: Cpin_6242; threonine dehydratase: Cpin_1924.
  3-Aminopropanal <=> beta-Alanine. 3-Aminopropanal + NAD+ + H2O <=> beta-Alanine + NADH + H+ (R00904, EC 1.2.1.3). Catalysed by aldehyde dehydrogenase (NAD+): Cpin_0449, Cpin_2087.
  8-Amino-7-(carboxyamino)nonanoate <=> Dethiobiotin. 8-Amino-7-(carboxyamino)nonanoate + ATP <=> Dethiobiotin + ADP + Orthophosphate (R12934, EC 6.3.3.3). Catalysed by dethiobiotin synthetase: Cpin_3668.
  L-Glutamate + L-Cysteine <=> gamma-L-Glutamyl-L-cysteine. ATP + L-Glutamate + L-Cysteine <=> ADP + Orthophosphate + gamma-L-Glutamyl-L-cysteine (R00894, EC 6.3.2.2). Catalysed by glutamate---cysteine ligase / carboxylate-amine ligase: Cpin_5940.
  L-Histidine <=> Hercynine. L-Histidine + 3 S-Adenosyl-L-methionine + H+ <=> Hercynine + 3 S-Adenosyl-L-homocysteine (R01169, EC 2.1.1.44). Catalysed by L-histidine Nalpha-methyltransferase: Cpin_4447, Cpin_4965.
  1D-myo-Inositol 3-phosphate <=> myo-Inositol. 1D-myo-Inositol 3-phosphate + H2O <=> myo-Inositol + Orthophosphate (R01187, EC 3.1.3.25). Catalysed by myo-inositol-1(or 4)-monophosphatase: Cpin_1028, Cpin_3772, Cpin_6411.
  Glycerone <=> Glycerone phosphate. ATP + Glycerone <=> ADP + Glycerone phosphate (R01011, EC 2.7.1.29). Catalysed by glycerone kinase: Cpin_4584.
  (S)-Malate <=> Pyruvate + CO2. (S)-Malate + NADP+ <=> Pyruvate + CO2 + NADPH + H+ (R00216, EC 1.1.1.40). Catalysed by malate dehydrogenase (oxaloacetate-decarboxylating)(NADP+): Cpin_1209.
  UDP-N-acetyl-D-galactosamine <=> UDP-N-acetyl-D-galactosaminuronic acid. UDP-N-acetyl-D-galactosamine + 2 NAD+ + H2O <=> UDP-N-acetyl-D-galactosaminuronic acid + 2 NADH + 2 H+ (R06894, EC 1.1.1.-). Catalysed by UDP-N-acetyl-D-glucosamine/UDP-N-acetyl-D-galactosamine dehydrogenase: Cpin_4734, Cpin_4763.
  Canthaxanthin <=> Phoenicoxanthin. Canthaxanthin + 2 Reduced ferredoxin + H+ + Oxygen <=> Phoenicoxanthin + 2 Oxidized ferredoxin + H2O (R07568, EC 1.14.15.24). Catalysed by beta-carotene 3-hydroxylase: Cpin_5618.
  Phoenicoxanthin <=> Astaxanthin. Phoenicoxanthin + 2 Reduced ferredoxin + H+ + Oxygen <=> Astaxanthin + 2 Oxidized ferredoxin + H2O (R07572, EC 1.14.15.24). Catalysed by beta-carotene 3-hydroxylase: Cpin_5618.
  1,6-Anhydro-N-acetyl-beta-muramate <=> N-Acetylmuramic acid 6-phosphate. ATP + 1,6-Anhydro-N-acetyl-beta-muramate + H2O <=> ADP + N-Acetylmuramic acid 6-phosphate (R12755, EC 2.7.1.170). Catalysed by anhydro-N-acetylmuramic acid kinase: Cpin_1197, Cpin_6810.
  Prephenate <=> 3-(4-Hydroxyphenyl)pyruvate. Prephenate + NAD+ <=> 3-(4-Hydroxyphenyl)pyruvate + CO2 + NADH + H+ (R01728, EC 1.3.1.12). Catalysed by prephenate dehydrogenase: Cpin_1939.
  Succinate semialdehyde <=> Succinate. Succinate semialdehyde + NAD+ + H2O <=> Succinate + NADH + H+ (R00713, EC 1.2.1.16). Catalysed by succinate-semialdehyde dehydrogenase / glutarate-semialdehyde dehydrogenase: Cpin_2318.
  Succinate semialdehyde <=> Succinate. Succinate semialdehyde + NADP+ + H2O <=> Succinate + NADPH + H+ (R00714, EC 1.2.1.16, 1.2.1.79). Catalysed by succinate-semialdehyde dehydrogenase / glutarate-semialdehyde dehydrogenase: Cpin_2318.
  alpha-D-Glucose 6-phosphate <=> D-Glucose 1-phosphate. D-Glucose 1-phosphate <=> alpha-D-Glucose 6-phosphate (R00959, EC 5.4.2.2). Catalysed by phosphoglucomutase: Cpin_5884.
  Pectin <=> Pectate. Pectin + n H2O <=> n Methanol + Pectate (R02362, EC 3.1.1.11). Catalysed by pectinesterase: Cpin_1812.
  L-Arogenate <=> L-Phenylalanine. L-Arogenate <=> L-Phenylalanine + H2O + CO2 (R00691, EC 4.2.1.51). Catalysed by prephenate dehydratase: Cpin_1937.
  L-Glutamate 5-semialdehyde <=> L-Glutamate. L-Glutamate 5-semialdehyde + NADP+ + H2O <=> L-Glutamate + NADPH + H+ (R13148, EC 1.2.1.88). Catalysed by 1-pyrroline-5-carboxylate dehydrogenase: Cpin_5491.
  myo-Inositol <=> D-Glucuronate. myo-Inositol + Oxygen <=> D-Glucuronate + H2O (R01184, EC 1.13.99.1). Catalysed by inositol oxygenase: Cpin_4726.
  D-Glucose 1-phosphate <=> D-Glucose 6-phosphate (R08639, EC 5.4.2.2). Catalysed by phosphoglucomutase: Cpin_5884.
  Thiosulfate <=> Tetrathionate. 2 Thiosulfate + 2 Ferricytochrome c <=> Tetrathionate + 2 Ferrocytochrome c (R00029, EC 1.8.2.2). Catalysed by thiosulfate dehydrogenase: Cpin_2599.
  UDP-N-acetyl-alpha-D-glucosamine <=> UDP-N-acetyl-D-mannosamine (R00420, EC 5.1.3.14). Catalysed by UDP-N-acetylglucosamine 2-epimerase (non-hydrolysing): Cpin_1086, Cpin_4706.
  UDP-alpha-D-galactose <=> UDP-alpha-D-galactofuranose (R00505, EC 5.4.99.9). Catalysed by UDP-galactopyranose mutase: Cpin_1076.
  Hexadecanoic acid <=> Palmitoyl-CoA. ATP + Hexadecanoic acid + CoA <=> AMP + Palmitoyl-CoA + Diphosphate (R01280, EC 6.2.1.3). Catalysed by long-chain-fatty-acid---CoA ligase: Cpin_1114.
  Ubiquinone + NADH + H+ => Ubiquinol + NAD+. Ubiquinone + NADH + H+ + 4 H+ <=> Ubiquinol + NAD+ + 4 H+ (R11945, EC 7.1.1.2). Catalysed by NADH-quinone oxidoreductase subunit A: Cpin_3825, Cpin_7019; NADH-quinone oxidoreductase subunit B: Cpin_3824, Cpin_7018; NADH-quinone oxidoreductase subunit C: Cpin_7017; NADH-quinone oxidoreductase subunit D: Cpin_7016; NADH-quinone oxidoreductase subunit E: Cpin_3822, Cpin_7015; NADH-quinone oxidoreductase subunit F: Cpin_3821, Cpin_7014; NADH-quinone oxidoreductase subunit G: Cpin_3820, Cpin_7013; NADH-quinone oxidoreductase subunit H: Cpin_3819, Cpin_7012; NADH-quinone oxidoreductase subunit I: Cpin_3818, Cpin_7011; NADH-quinone oxidoreductase subunit J: Cpin_3817, Cpin_7010; NADH-quinone oxidoreductase subunit K: Cpin_3816, Cpin_7009; NADH-quinone oxidoreductase subunit L: Cpin_3815, Cpin_7008; NADH-quinone oxidoreductase subunit M: Cpin_3814, Cpin_7007; NADH-quinone oxidoreductase subunit N: Cpin_3813; NADH-quinone oxidoreductase subunit C/D: Cpin_3823.
  D-Ribose 5-phosphate <=> 5-Phospho-alpha-D-ribose 1-diphosphate. ATP + D-Ribose 5-phosphate <=> AMP + 5-Phospho-alpha-D-ribose 1-diphosphate (R01049, EC 2.7.6.1). Catalysed by ribose-phosphate pyrophosphokinase: Cpin_0368, Cpin_1533.
  Thiosulfate <=> Sulfate. Thiosulfate + 5 H2O + 8 Ferricytochrome c <=> 2 Sulfate + 8 Ferrocytochrome c + 10 H+ (R10151). Catalysed by sulfane dehydrogenase subunit SoxC: Cpin_0340; S-disulfanyl-L-cysteine oxidoreductase SoxD: Cpin_0341.
  2-Oxoadipate <=> Glutaryl-CoA. 2-Oxoadipate + CoA + NAD+ <=> Glutaryl-CoA + CO2 + NADH + H+ (R01933, EC 1.2.1.-). Catalysed by dihydrolipoyl dehydrogenase: Cpin_6263, Cpin_7124; 2-oxoglutarate dehydrogenase E2 component (dihydrolipoamide succinyltransferase): Cpin_2331, Cpin_6839.
  Cadaverine <=> N-Hydroxycadaverine. Cadaverine + FADH2 + Oxygen <=> N-Hydroxycadaverine + FAD + H2O (R13598, EC 1.14.13.-). Catalysed by putrescine/cadaverine/1,3-diaminopropane N-hydroxylase: Cpin_2840.
  4,4'-Diaponeurosporenic acid <=> Glucosyl-4,4'-diaponeurosporenoate (R07655, EC 2.4.1.-). Catalysed by 4,4'-diaponeurosporenoate glycosyltransferase: Cpin_1040.
  Malonyl-[acyl-carrier protein] + Hexadecanoyl-[acp] <=> 3-Oxostearoyl-[acp]. Hexadecanoyl-[acp] + Malonyl-[acyl-carrier protein] <=> 3-Oxostearoyl-[acp] + Acyl-carrier protein + CO2 (R07762, EC 2.3.1.179, 2.3.1.41). Catalysed by 3-oxoacyl-[acyl-carrier-protein] synthase I: Cpin_1855, Cpin_1861, Cpin_1866, Cpin_5030, Cpin_6844; 3-oxoacyl-[acyl-carrier-protein] synthase II: Cpin_0157, Cpin_0362, Cpin_1867, Cpin_4968.
  3-Oxostearoyl-[acp] <=> (3R)-3-Hydroxyoctadecanoyl-[acyl-carrier protein]. 3-Oxostearoyl-[acp] + NADPH + H+ <=> (3R)-3-Hydroxyoctadecanoyl-[acyl-carrier protein] + NADP+ (R07763, EC 1.1.1.100). Catalysed by 3-oxoacyl-[acyl-carrier protein] reductase: Cpin_0127, Cpin_0128, Cpin_0870, Cpin_1462, Cpin_1854, Cpin_2887, Cpin_3140, Cpin_4101, Cpin_4301, Cpin_4563, Cpin_5129, Cpin_5699.
  (3R)-3-Hydroxyoctadecanoyl-[acyl-carrier protein] <=> (2E)-Octadecenoyl-[acp]. (3R)-3-Hydroxyoctadecanoyl-[acyl-carrier protein] <=> (2E)-Octadecenoyl-[acp] + H2O (R07764, EC 2.3.1.-, 4.2.1.-). Catalysed by 3-hydroxyacyl-[acyl-carrier-protein] dehydratase: Cpin_1871, Cpin_5031.
  (2E)-Octadecenoyl-[acp] <=> Octadecanoyl-[acyl-carrier protein]. (2E)-Octadecenoyl-[acp] + NADH + H+ <=> Octadecanoyl-[acyl-carrier protein] + NAD+ (R07765, EC 1.3.1.9). Catalysed by enoyl-[acyl-carrier protein] reductase I: Cpin_6892; enoyl-[acyl-carrier protein] reductase II: Cpin_7295.
  Retinol <=> Retinal. Retinol + NAD+ <=> Retinal + NADH + H+ (R02124, EC 1.1.1.1). Catalysed by S-(hydroxymethyl)glutathione dehydrogenase / alcohol dehydrogenase: Cpin_5047.
  Links beta-Carotene and Zeaxanthin. beta-Carotene + 4 Reduced ferredoxin + 2 H+ + 2 Oxygen <=> Zeaxanthin + 4 Oxidized ferredoxin + 2 H2O (R09747, EC 1.14.15.24). Catalysed by beta-carotene 3-hydroxylase: Cpin_5618.
  CoA <=> Acyl-carrier protein. CoA + Apo-[acyl-carrier protein] <=> Adenosine 3',5'-bisphosphate + Acyl-carrier protein (R01625, EC 2.7.8.7, 2.7.8.-). Catalysed by holo-[acyl-carrier protein] synthase: Cpin_1876; 4'-phosphopantetheinyl transferase: Cpin_3423, Cpin_5056.
  Acyl-carrier protein <=> Pantetheine 4'-phosphate. Acyl-carrier protein + H2O <=> Pantetheine 4'-phosphate + Apo-[acyl-carrier protein] (R01623, EC 3.1.4.14). Catalysed by acyl carrier protein phosphodiesterase: Cpin_0492.
  Acetoacetyl-CoA <=> Acetoacetate. Succinyl-CoA + Acetoacetate <=> Succinate + Acetoacetyl-CoA (R00410, EC 2.8.3.5). Catalysed by 3-oxoacid CoA-transferase subunit A: Cpin_6963; 3-oxoacid CoA-transferase subunit B: Cpin_6962.
  Acetoacetyl-CoA <=> (S)-3-Hydroxybutanoyl-CoA. (S)-3-Hydroxybutanoyl-CoA + NADP+ <=> Acetoacetyl-CoA + NADPH + H+ (R01976, EC 1.1.1.157). Catalysed by 3-hydroxybutyryl-CoA dehydrogenase: Cpin_0691, Cpin_0943, Cpin_2224, Cpin_3411.
  3-Oxopropanoate <=> beta-Alanine. beta-Alanine + 2-Oxoglutarate <=> 3-Oxopropanoate + L-Glutamate (R00908, EC 2.6.1.55). Catalysed by taurine---2-oxoglutarate transaminase: Cpin_3443.
  Propanoyl-CoA <=> 2-Methylacetoacetyl-CoA. Propanoyl-CoA + Acetyl-CoA <=> CoA + 2-Methylacetoacetyl-CoA (R00927, EC 2.3.1.16). Catalysed by acetyl-CoA acyltransferase: Cpin_7110.
  2,5-Dichloro-4-oxohex-2-enedioate <=> 2,5-Dichloro-carboxymethylenebut-2-en-4-olide. 2,5-Dichloro-carboxymethylenebut-2-en-4-olide + H2O <=> 2,5-Dichloro-4-oxohex-2-enedioate (R06835, EC 3.1.1.45). Catalysed by carboxymethylenebutenolidase: Cpin_4562.
  L-Glutamate <=> L-Glutamine. L-Glutamine + H2O <=> L-Glutamate + Ammonia (R00256, EC 3.5.1.2, 6.3.5.5). Catalysed by carbamoyl-phosphate synthase large subunit: Cpin_0925; carbamoyl-phosphate synthase small subunit: Cpin_1645; phosphoribosylformylglycinamidine synthase subunit PurQ / glutaminase: Cpin_7031.
  2-Oxoglutaramate <=> 2-Oxoglutarate. 2-Oxoglutaramate + H2O <=> 2-Oxoglutarate + Ammonia (R00269, EC 3.5.1.3). Catalysed by omega-amidase: Cpin_1023.
  L-Glutamate <=> D-Glutamate (R00260, EC 5.1.1.3). Catalysed by glutamate racemase: Cpin_6531.
  2-Oxoglutarate <=> L-Glutamate. 2 L-Glutamate + NADP+ <=> L-Glutamine + 2-Oxoglutarate + NADPH + H+ (R00114, EC 1.4.1.13). Catalysed by glutamate synthase (NADPH) large chain: Cpin_0730; glutamate synthase (NADPH) small chain: Cpin_0731.
  L-Glutamate <=> (S)-1-Pyrroline-5-carboxylate. (S)-1-Pyrroline-5-carboxylate + NAD+ + 2 H2O <=> L-Glutamate + NADH + H+ (R00707, EC 1.2.1.88). Catalysed by 1-pyrroline-5-carboxylate dehydrogenase: Cpin_5491.
  2-Oxoglutarate <=> L-Glutamate. L-Glutamate + NAD+ + H2O <=> 2-Oxoglutarate + Ammonia + NADH + H+ (R00243, EC 1.4.1.3). Catalysed by glutamate dehydrogenase (NAD(P)+): Cpin_1525.
  (4R)-4-Hydroxy-2-oxoglutarate <=> L-erythro-4-Hydroxyglutamate. L-erythro-4-Hydroxyglutamate + 2-Oxoglutarate <=> (4R)-4-Hydroxy-2-oxoglutarate + L-Glutamate (R05052, EC 2.6.1.1). Catalysed by aspartate aminotransferase: Cpin_0615, Cpin_1646, Cpin_6257.
  L-erythro-4-Hydroxyglutamate <=> L-1-Pyrroline-3-hydroxy-5-carboxylate. L-1-Pyrroline-3-hydroxy-5-carboxylate + NAD+ + 2 H2O <=> L-erythro-4-Hydroxyglutamate + NADH + H+ (R04444, EC 1.2.1.88). Catalysed by 1-pyrroline-5-carboxylate dehydrogenase: Cpin_5491.
  L-erythro-4-Hydroxyglutamate <=> L-1-Pyrroline-3-hydroxy-5-carboxylate. L-1-Pyrroline-3-hydroxy-5-carboxylate + NADP+ + 2 H2O <=> L-erythro-4-Hydroxyglutamate + NADPH + H+ (R04445, EC 1.2.1.88). Catalysed by 1-pyrroline-5-carboxylate dehydrogenase: Cpin_5491.
  L-erythro-4-Hydroxyglutamate <=> L-4-Hydroxyglutamate semialdehyde. L-erythro-4-Hydroxyglutamate + NADH + H+ <=> L-4-Hydroxyglutamate semialdehyde + NAD+ + H2O (R05051, EC 1.2.1.88). Catalysed by 1-pyrroline-5-carboxylate dehydrogenase: Cpin_5491.
  Hydroxypyruvate <=> 2-Hydroxy-3-oxopropanoate (R01394, EC 5.3.1.22). Catalysed by hydroxypyruvate isomerase: Cpin_0698, Cpin_0810.
  Glycine <=> L-2-Amino-3-oxobutanoic acid. Acetyl-CoA + Glycine <=> CoA + L-2-Amino-3-oxobutanoic acid (R00371, EC 2.3.1.29). Catalysed by glycine C-acetyltransferase: Cpin_0908, Cpin_1664.
  Glycine <=> L-Threonine. L-Threonine <=> Glycine + Acetaldehyde (R00751, EC 4.1.2.48). Catalysed by threonine aldolase: Cpin_6238, Cpin_7125.
  L-Aspartate <=> D-Aspartate (R00491, EC 5.1.1.13). Catalysed by aspartate racemase: Cpin_3404.
  Acetate <=> Acetyl adenylate. ATP + Acetate <=> Diphosphate + Acetyl adenylate (R00316, EC 6.2.1.1). Catalysed by acetyl-CoA synthetase: Cpin_0917.
  Acetyl adenylate <=> Acetyl-CoA. Acetyl adenylate + CoA <=> AMP + Acetyl-CoA (R00236, EC 6.2.1.1). Catalysed by acetyl-CoA synthetase: Cpin_0917.
  Acetaldehyde <=> Acetate. Acetaldehyde + NAD+ + H2O <=> Acetate + NADH + H+ (R00710, EC 1.2.1.3). Catalysed by aldehyde dehydrogenase (NAD+): Cpin_0449, Cpin_2087.
  Acetaldehyde <=> Acetate. Acetaldehyde + NADP+ + H2O <=> Acetate + NADPH + H+ (R00711, EC 1.2.1.-). Catalysed by aldehyde dehydrogenase: Cpin_4152.
  alpha-D-Ribose 1,2-cyclic phosphate 5-phosphate <=> D-Ribose 1,5-bisphosphate. alpha-D-Ribose 1,2-cyclic phosphate 5-phosphate + H2O <=> D-Ribose 1,5-bisphosphate (R10205, EC 3.1.4.55). Catalysed by phosphoribosyl 1,2-cyclic phosphate phosphodiesterase: Cpin_1284.
  Acetyl phosphate <=> Acetate. Acetyl phosphate + H2O <=> Acetate + Orthophosphate (R00317, EC 3.6.1.7). Catalysed by acylphosphatase: Cpin_6207.
  Pyruvate <=> (R)-Lactate. (R)-Lactate + Acceptor <=> Pyruvate + Reduced acceptor (R00297, EC 1.1.99.6). Catalysed by D-lactate dehydrogenase: Cpin_4837.
  Pyruvate <=> (R)-Lactate. (R)-Lactate + NAD+ <=> Pyruvate + NADH + H+ (R00704, EC 1.1.1.28). Catalysed by D-lactate dehydrogenase: Cpin_5669.
  Pyruvate <=> L-Cysteine. L-Cysteine + H2O <=> Hydrogen sulfide + Pyruvate + Ammonia (R00782, EC 4.4.1.1, 4.4.1.13). Catalysed by cysteine-S-conjugate beta-lyase: Cpin_3986; cystathionine gamma-lyase / homocysteine desulfhydrase: Cpin_1963.
  L-Cystine <=> Thiocysteine. L-Cystine + H2O <=> Pyruvate + Ammonia + Thiocysteine (R02408, EC 4.4.1.1, 4.4.1.13). Catalysed by cysteine-S-conjugate beta-lyase: Cpin_3986; cystathionine gamma-lyase / homocysteine desulfhydrase: Cpin_1963.
  L-Cysteate <=> 3-Sulfopyruvate. L-Cysteate + 2-Oxoglutarate <=> 3-Sulfopyruvate + L-Glutamate (R02433, EC 2.6.1.1). Catalysed by aspartate aminotransferase: Cpin_0615, Cpin_1646, Cpin_6257.
  D-Alanine <=> D-Alanyl-D-alanine. ATP + 2 D-Alanine <=> ADP + Orthophosphate + D-Alanyl-D-alanine (R01150, EC 6.3.2.4). Catalysed by D-alanine-D-alanine ligase: Cpin_0111, Cpin_5946.
  Pyruvate <=> Mercaptopyruvate. Mercaptopyruvate + Thioredoxin <=> Hydrogen sulfide + Pyruvate + Thioredoxin disulfide (R03105, EC 2.8.1.2). Catalysed by thiosulfate/3-mercaptopyruvate sulfurtransferase: Cpin_0764.
  Pyruvate <=> Acetate. Pyruvate + Ubiquinone + H2O <=> Acetate + Ubiquinol + CO2 (R03145, EC 1.2.5.1). Catalysed by pyruvate dehydrogenase (quinone): Cpin_2427.
  3-Sulfinylpyruvate <=> 3-Sulfino-L-alanine. 3-Sulfino-L-alanine + 2-Oxoglutarate <=> 3-Sulfinylpyruvate + L-Glutamate (R02619, EC 2.6.1.1). Catalysed by aspartate aminotransferase: Cpin_0615, Cpin_1646, Cpin_6257.
  L-Cysteine + [Enzyme]-cysteine <=> [Enzyme]-S-sulfanylcysteine. [Enzyme]-cysteine + L-Cysteine <=> [Enzyme]-S-sulfanylcysteine + L-Alanine (R07460, EC 2.8.1.7). Catalysed by cysteine desulfurase: Cpin_0229, Cpin_1845.
  Taurine <=> Sulfoacetaldehyde. Taurine + 2-Oxoglutarate <=> Sulfoacetaldehyde + L-Glutamate (R01684, EC 2.6.1.55). Catalysed by taurine---2-oxoglutarate transaminase: Cpin_3443.
  Mercaptopyruvate <=> L-Cysteine. L-Cysteine + 2-Oxoglutarate <=> Mercaptopyruvate + Glutamate (R00896, EC 2.6.1.1). Catalysed by aspartate aminotransferase: Cpin_0615, Cpin_1646, Cpin_6257.
  Methylglyoxal <=> Hydroxyacetone. Methylglyoxal + NADPH + H+ <=> Hydroxyacetone + NADP+ (R02528, EC 1.1.1.-). Catalysed by NADP-dependent alcohol dehydrogenase: Cpin_1126.
  Phosphoenolpyruvate <=> Pyruvate. Nucleoside triphosphate + Pyruvate <=> NDP + Phosphoenolpyruvate (R02320, EC 2.7.1.40). Catalysed by pyruvate kinase: Cpin_2321.
  Oxaloacetate <=> L-Aspartate. L-Aspartate + H2O + Oxygen <=> Oxaloacetate + Ammonia + Hydrogen peroxide (R00357, EC 1.4.3.16). Catalysed by L-aspartate oxidase: Cpin_0950.
  L-Threonine O-3-phosphate <=> D-1-Aminopropan-2-ol O-phosphate. L-Threonine O-3-phosphate <=> D-1-Aminopropan-2-ol O-phosphate + CO2 (R06530, EC 4.1.1.81). Catalysed by threonine-phosphate decarboxylase: Cpin_4468.
  Glyoxylate <=> Glycolate. Glycolate + NAD+ <=> Glyoxylate + NADH + H+ (R00717, EC 1.1.1.26). Catalysed by glyoxylate reductase: Cpin_6779.
  2-Oxoglutarate <=> Succinyl-CoA. 2-Oxoglutarate + CoA + NAD+ <=> Succinyl-CoA + CO2 + NADH + H+ (R08549, EC 1.2.1.105). Catalysed by 2-oxoglutarate dehydrogenase E1 component: Cpin_6126, Cpin_6840; dihydrolipoyl dehydrogenase: Cpin_6263, Cpin_7124; 2-oxoglutarate dehydrogenase E2 component (dihydrolipoamide succinyltransferase): Cpin_2331, Cpin_6839.
  D-Glutamate <=> D-Glutamine. D-Glutamine + H2O <=> D-Glutamate + Ammonia (R01579, EC 3.5.1.2). Catalysed by phosphoribosylformylglycinamidine synthase subunit PurQ / glutaminase: Cpin_7031.
  2-Hydroxy-2,4-pentadienoate <=> 2-Hydroxy-6-oxonona-2,4-diene-1,9-dioate. 2-Hydroxy-2,4-pentadienoate + Succinate <=> 2-Hydroxy-6-oxonona-2,4-diene-1,9-dioate + H2O (R02603, EC 3.7.1.14). Catalysed by 2-hydroxy-6-oxonona-2,4-dienedioate hydrolase: Cpin_1047.
  2-Methylprop-2-enoyl-CoA <=> (S)-3-Hydroxyisobutyryl-CoA. 2-Methylprop-2-enoyl-CoA + H2O <=> (S)-3-Hydroxyisobutyryl-CoA (R04224, EC 4.2.1.17). Catalysed by enoyl-CoA hydratase: Cpin_6304.
  (S)-3-Hydroxyisobutyrate <=> (S)-Methylmalonate semialdehyde. (S)-3-Hydroxyisobutyrate + NAD+ <=> (S)-Methylmalonate semialdehyde + NADH + H+ (R05066, EC 1.1.1.31). Catalysed by 3-hydroxyisobutyrate dehydrogenase: Cpin_7152.
  (S)-Methylmalonate semialdehyde <=> Propanoyl-CoA. (S)-Methylmalonate semialdehyde + CoA + NAD+ <=> Propanoyl-CoA + CO2 + NADH + H+ (R00935, EC 1.2.1.27). Catalysed by malonate-semialdehyde dehydrogenase (acetylating) / methylmalonate-semialdehyde dehydrogenase: Cpin_3442.
  (S)-Methylmalonate semialdehyde <=> Methylmalonate. (S)-Methylmalonate semialdehyde + NAD+ + H2O <=> Methylmalonate + NADH + H+ (R03869, EC 1.2.1.3). Catalysed by aldehyde dehydrogenase (NAD+): Cpin_0449, Cpin_2087.
  D-Phenylalanine <=> Phenylpyruvate. D-Phenylalanine + H2O + Quinone <=> Phenylpyruvate + Ammonia + Hydroquinone (R01374, EC 1.4.5.1). Catalysed by D-amino-acid dehydrogenase: Cpin_5571.
  Phenylpyruvate <=> 2-Hydroxyphenylacetate. Phenylpyruvate + Oxygen <=> 2-Hydroxyphenylacetate + CO2 (R01372, EC 1.13.11.27). Catalysed by 4-hydroxyphenylpyruvate dioxygenase: Cpin_5420.
  L-Phenylalanine <=> 2-Phenylacetamide. L-Phenylalanine + Oxygen <=> 2-Phenylacetamide + CO2 (R00698, EC 1.11.1.21). Catalysed by catalase-peroxidase: Cpin_5378.
  Mandelonitrile <=> Prunasin. Prunasin + H2O <=> Mandelonitrile + D-Glucose (R02558, EC 3.2.1.21). Catalysed by beta-glucosidase: Cpin_0323, Cpin_1816, Cpin_2862; beta-glucosidase: Cpin_1838.
  Prunasin <=> Amygdalin. Prunasin + D-Glucose <=> Amygdalin + H2O (R02985, EC 3.2.1.21). Catalysed by beta-glucosidase: Cpin_0323, Cpin_1816, Cpin_2862; beta-glucosidase: Cpin_1838.
  Isoquercitrin <=> Rutin. Rutin + H2O <=> Isoquercitrin + beta-L-Rhamnose (R13063, EC 3.2.1.40). Catalysed by alpha-L-rhamnosidase: Cpin_1729, Cpin_1807, Cpin_1811, Cpin_2737, Cpin_4188, Cpin_5663, Cpin_6131.
  Quercetin <=> Isoquercitrin. Isoquercitrin + H2O <=> Quercetin + beta-D-Glucose (R13065, EC 3.2.1.21). Catalysed by beta-glucosidase: Cpin_0323, Cpin_1816, Cpin_2862; beta-glucosidase: Cpin_1838.
  4-Coumaryl alcohol <=> p-Hydroxyphenyl lignin (R04007, EC 1.11.1.21). Catalysed by catalase-peroxidase: Cpin_5378.
  Coniferyl alcohol <=> Guaiacyl lignin (R02596, EC 1.11.1.21). Catalysed by catalase-peroxidase: Cpin_5378.
  Sinapyl alcohol <=> Syringyl lignin (R03919, EC 1.11.1.21). Catalysed by catalase-peroxidase: Cpin_5378.
  Itaconate <=> Itaconyl-CoA. ATP + Itaconate + CoA <=> ADP + Orthophosphate + Itaconyl-CoA (R02404, EC 6.2.1.5). Catalysed by succinyl-CoA synthetase alpha subunit: Cpin_1213; succinyl-CoA synthetase beta subunit: Cpin_6602.
  D-Ribulose 5-phosphate <=> D-Ribulose. ATP + D-Ribulose <=> ADP + D-Ribulose 5-phosphate (R01526, EC 2.7.1.16). Catalysed by L-ribulokinase: Cpin_3994.
  GTP <=> Guanosine 3'-diphosphate 5'-triphosphate. ATP + GTP <=> AMP + Guanosine 3'-diphosphate 5'-triphosphate (R00429, EC 2.7.6.5). Catalysed by GTP diphosphokinase / guanosine-3',5'-bis(diphosphate) 3'-diphosphatase: Cpin_3476, Cpin_7051.
  Guanosine 3'-diphosphate 5'-triphosphate <=> Guanosine 3',5'-bis(diphosphate). Guanosine 3'-diphosphate 5'-triphosphate + H2O <=> Guanosine 3',5'-bis(diphosphate) + Orthophosphate (R03409, EC 3.6.1.11, 3.6.1.40). Catalysed by exopolyphosphatase / guanosine-5'-triphosphate,3'-diphosphate pyrophosphatase: Cpin_3684, Cpin_5174.
  Guanosine 3',5'-bis(diphosphate) <=> GDP. Guanosine 3',5'-bis(diphosphate) + H2O <=> GDP + Diphosphate (R00336, EC 3.1.7.2). Catalysed by GTP diphosphokinase / guanosine-3',5'-bis(diphosphate) 3'-diphosphatase: Cpin_3476, Cpin_7051.
  GDP <=> GTP. GTP + Pyruvate <=> GDP + Phosphoenolpyruvate (R00430, EC 2.7.1.40). Catalysed by pyruvate kinase: Cpin_2321.
  Guanine <=> GMP. GMP + Diphosphate <=> Guanine + 5-Phospho-alpha-D-ribose 1-diphosphate (R01229, EC 2.4.2.8). Catalysed by hypoxanthine phosphoribosyltransferase: Cpin_6908.
  Xanthine <=> Xanthosine 5'-phosphate. Xanthosine 5'-phosphate + Diphosphate <=> Xanthine + 5-Phospho-alpha-D-ribose 1-diphosphate (R02142, EC 2.4.2.8). Catalysed by hypoxanthine phosphoribosyltransferase: Cpin_6908.
  Xanthosine 5'-phosphate <=> Xanthosine. Xanthosine 5'-phosphate + H2O <=> Xanthosine + Orthophosphate (R02719, EC 3.1.3.5). Catalysed by 5'/3'-nucleotidase: Cpin_2160, Cpin_7059.
  Xanthosine <=> Xanthine. Xanthosine + Orthophosphate <=> Xanthine + alpha-D-Ribose 1-phosphate (R02297, EC 2.4.2.1). Catalysed by purine-nucleoside phosphorylase: Cpin_6601, Cpin_7245; purine/pyrimidine-nucleoside phosphorylase: Cpin_2498.
  dGTP <=> dGMP. dGTP + H2O <=> dGMP + Diphosphate (R01855, EC 3.6.1.-). Catalysed by XTP/dITP diphosphohydrolase: Cpin_1602.
  Deoxyguanosine <=> dGMP. dGMP + H2O <=> Deoxyguanosine + Orthophosphate (R01968, EC 3.1.3.5). Catalysed by 5'/3'-nucleotidase: Cpin_2160, Cpin_7059.
  Deoxyguanosine <=> Guanine. Deoxyguanosine + Orthophosphate <=> Guanine + 2-Deoxy-D-ribose 1-phosphate (R01969, EC 2.4.2.1). Catalysed by purine-nucleoside phosphorylase: Cpin_6601, Cpin_7245.
  Dihydrofolate <=> Folate. Dihydrofolate + NAD+ <=> Folate + NADH + H+ (R02235, EC 1.5.1.3). Catalysed by dihydrofolate reductase: Cpin_6452.
  Folate <=> Tetrahydrofolate. Tetrahydrofolate + 2 NAD+ <=> Folate + 2 NADH + 2 H+ (R00937, EC 1.5.1.3). Catalysed by dihydrofolate reductase: Cpin_6452.
  Tetrahydrofolate <=> 10-Formyltetrahydrofolate. 10-Formyltetrahydrofolate + H2O <=> Formate + Tetrahydrofolate (R00944, EC 3.5.1.10). Catalysed by formyltetrahydrofolate deformylase: Cpin_2012.
  Folinic acid <=> 5,10-Methenyltetrahydrofolate. ATP + Folinic acid + H+ <=> ADP + Orthophosphate + 5,10-Methenyltetrahydrofolate (R02301, EC 6.3.3.2). Catalysed by 5-formyltetrahydrofolate cyclo-ligase: Cpin_3669.
  Tetrahydrofolate <=> 10-Formyltetrahydrofolate. L-Methionyl-tRNA + 10-Formyltetrahydrofolate <=> Tetrahydrofolate + N-Formylmethionyl-tRNA (R03940, EC 2.1.2.9). Catalysed by methionyl-tRNA formyltransferase: Cpin_4901, Cpin_6485.
  Tetrahydrofolate <=> 5,10-Methenyltetrahydrofolate. 5'-Phosphoribosylglycinamide + 5,10-Methenyltetrahydrofolate + H2O <=> 5'-Phosphoribosyl-N-formylglycinamide + Tetrahydrofolate (R04326, EC 2.1.2.2). Catalysed by phosphoribosylglycinamide formyltransferase 1: Cpin_0530.
  Folate <=> Tetrahydrofolate. Tetrahydrofolate + 2 NADP+ <=> Folate + 2 NADPH + 2 H+ (R00940, EC 1.5.1.3). Catalysed by dihydrofolate reductase: Cpin_6452.
  Dihydrofolate <=> Folate. Dihydrofolate + NADP+ <=> Folate + NADPH + H+ (R02236, EC 1.5.1.3). Catalysed by dihydrofolate reductase: Cpin_6452.
  Thiosulfate <=> Sulfite. Thiosulfate + Cyanide ion <=> Sulfite + Thiocyanate (R01931, EC 2.8.1.1). Catalysed by thiosulfate/3-mercaptopyruvate sulfurtransferase: Cpin_0764.
  AMP <=> Adenine. AMP + H2O <=> Adenine + D-Ribose 5-phosphate (R00182, EC 3.2.2.4). Catalysed by AMP nucleosidase: Cpin_1527.
  Adenosine <=> Adenine. Adenosine + Orthophosphate <=> Adenine + alpha-D-Ribose 1-phosphate (R01561, EC 2.4.2.1). Catalysed by purine-nucleoside phosphorylase: Cpin_6601, Cpin_7245; purine/pyrimidine-nucleoside phosphorylase: Cpin_2498.
  dATP <=> dADP. dATP + Pyruvate <=> dADP + Phosphoenolpyruvate (R01138, EC 2.7.1.40). Catalysed by pyruvate kinase: Cpin_2321.
  dADP <=> dAMP. ATP + dAMP <=> ADP + dADP (R01547, EC 2.7.4.3). Catalysed by adenylate kinase: Cpin_0838.
  dAMP <=> Deoxyadenosine. dAMP + H2O <=> Deoxyadenosine + Orthophosphate (R02088, EC 3.1.3.5). Catalysed by 5'/3'-nucleotidase: Cpin_2160, Cpin_7059.
  Deoxyadenosine <=> Adenine. Deoxyadenosine + Orthophosphate <=> Adenine + 2-Deoxy-D-ribose 1-phosphate (R02557, EC 2.4.2.1). Catalysed by purine-nucleoside phosphorylase: Cpin_6601, Cpin_7245.
  dAMP <=> Deoxyadenosine. ATP + Deoxyadenosine <=> ADP + dAMP (R02089, EC 2.7.1.76). Catalysed by deoxyadenosine/deoxycytidine kinase: Cpin_6885.
  L-Methionine <=> L-Methionine S-oxide. L-Methionine + Thioredoxin disulfide + H2O <=> L-Methionine S-oxide + Thioredoxin (R02025, EC 1.8.4.14). Catalysed by L-methionine (R)-S-oxide reductase: gafA (Cpin_4732).
  Cob(I)yrinate a,c diamide <=> Adenosyl cobyrinate a,c diamide. Cob(I)yrinate a,c diamide + ATP <=> Adenosyl cobyrinate a,c diamide + Triphosphate (R05220, EC 2.5.1.17). Catalysed by cob(I)alamin adenosyltransferase: Cpin_4487, Cpin_6889.
  Hypoxanthine <=> Adenine. Adenine + H2O <=> Hypoxanthine + Ammonia (R01244, EC 3.5.4.2). Catalysed by adenine deaminase: Cpin_1198.
  Hypoxanthine <=> Deoxyinosine. Deoxyinosine + Orthophosphate <=> Hypoxanthine + 2-Deoxy-D-ribose 1-phosphate (R02748, EC 2.4.2.1). Catalysed by purine-nucleoside phosphorylase: Cpin_6601, Cpin_7245.
  IMP <=> Hypoxanthine. IMP + Diphosphate <=> Hypoxanthine + 5-Phospho-alpha-D-ribose 1-diphosphate (R01132, EC 2.4.2.8). Catalysed by hypoxanthine phosphoribosyltransferase: Cpin_6908.
  Dimethylallyl diphosphate <=> tRNA containing 6-isopentenyladenosine. Dimethylallyl diphosphate + tRNA adenine <=> Diphosphate + tRNA containing 6-isopentenyladenosine (R01122, EC 2.5.1.75). Catalysed by tRNA dimethylallyltransferase: Cpin_5955.
  3-Methyl-2-oxobutanoic acid <=> [Dihydrolipoyllysine-residue (2-methylpropanoyl)transferase] S-(2-methylpropanoyl)dihydrolipoyllysine. 3-Methyl-2-oxobutanoic acid + Enzyme N6-(lipoyl)lysine <=> [Dihydrolipoyllysine-residue (2-methylpropanoyl)transferase] S-(2-methylpropanoyl)dihydrolipoyllysine + CO2 (R01701, EC 1.2.4.4). Catalysed by 2-oxoisovalerate dehydrogenase E1 component: Cpin_0808, Cpin_1538.
  2-Oxobutanoate <=> 2-(alpha-Hydroxypropyl)thiamine diphosphate. 2-Oxobutanoate + Thiamin diphosphate <=> 2-(alpha-Hydroxypropyl)thiamine diphosphate + CO2 (R10996, EC 1.2.4.4). Catalysed by 2-oxoisovalerate dehydrogenase E1 component: Cpin_0808, Cpin_1538.
  2-(alpha-Hydroxypropyl)thiamine diphosphate <=> Enzyme N6-(S-propyldihydrolipoyl)lysine. 2-(alpha-Hydroxypropyl)thiamine diphosphate + Enzyme N6-(lipoyl)lysine <=> Enzyme N6-(S-propyldihydrolipoyl)lysine + Thiamin diphosphate (R10997, EC 1.2.4.4). Catalysed by 2-oxoisovalerate dehydrogenase E1 component: Cpin_0808, Cpin_1538.

The pathway described above: Metabolic pathways - Chitinophaga pinensis
KEGG pathway cpi01100
